Thiamine metabolism in Bifidobacterium longum infantis 157F NC
Subsystem of AGORA2 Bifidobacterium longum infantis 157F NC, a genome-scale metabolic model of Bifidobacterium longum infantis 157F NC, version 2.01. It holds 13 reactions and 12 genes.

- 5-amino-1-(5-phospho-D-ribosyl)imidazole + H2O -> 4-Amino-5-hydroxymethyl-2-methylpyrimidine + glycolaldehyde + 0.5 O2 + phosphate in the cytosol. 4-amino-5-hydroxymethyl-2-methylpyrimidine synthetase, encoded by 565040.3.peg.1411. MetaNetX MNXR80464.
- 4-Amino-5-hydroxymethyl-2-methylpyrimidine + ATP -> 4-Amino-2-methyl-5-phosphomethylpyrimidine + ADP + H+ in the cytosol. hydroxymethylpyrimidine kinase (ATP) (EC 2.7.1.49), encoded by 565040.3.peg.1413. MetaNetX MNXR2985.
- 4-Amino-2-methyl-5-phosphomethylpyrimidine + ATP -> 2-Methyl-4-amino-5-hydroxymethylpyrimidine diphosphate + ADP in the cytosol. phosphomethylpyrimidine kinase (EC 2.7.4.7), encoded by 565040.3.1413_18.peg. MetaNetX MNXR69768.
- 2-Methyl-4-amino-5-hydroxymethylpyrimidine diphosphate + 4-Methyl-5-(2-phosphoethyl)-thiazole + H+ -> Diphosphate + Thiamin monophosphate in the cytosol. thiamine-phosphate diphosphorylase (EC 2.5.1.3), encoded by 565040.3.peg.1411. MetaNetX MNXR55960.
- H2O + Thiamin monophosphate -> phosphate + Thiamin in the cytosol. Thiamin Phosphatase (EC 3.1.3.1, 3.1.3.100, 3.1.3.2), no gene assigned. KEGG R02135; MetaNetX MNXR104823.
- ATP + Thiamin -> AMP + H+ + Thiamine diphosphate in the cytosol. Thiamin Pyrophosphokinase (Ec 2.7.6.2), encoded by 565040.3.peg.1310. KEGG R00619; MetaNetX MNXR104886.
- H2O + Thiamin -> 4-Amino-5-hydroxymethyl-2-methylpyrimidine + 4-Methyl-5-(2-hydroxyethyl)-thiazole + H+ in the cytosol. thiaminase (EC 3.5.99.2), encoded by 565040.3.peg.958. MetaNetX MNXR5106.
- 4-Methyl-5-(2-hydroxyethyl)-thiazole + ATP -> 4-Methyl-5-(2-phosphoethyl)-thiazole + ADP + H+ in the cytosol. hydroxyethylthiazole kinase (EC 2.7.1.50), encoded by 565040.3.peg.1410. MetaNetX MNXR2946.
- 2-Methyl-4-amino-5-hydroxymethylpyrimidine diphosphate + 4-Methyl-5-[2-(phosphonooxy)ethyl]-1,3-thiazole-2-carboxylate + 2 H+ <-> CO2 + Diphosphate + Thiamin monophosphate in the cytosol. Thiamine-phosphate diphosphorylase, encoded by 565040.3.1411_16_5.peg.
- 5-amino-1-(5-phospho-D-ribosyl)imidazole + H2O + NAD+ -> 4-Amino-2-methyl-5-phosphomethylpyrimidine + 2 Formate + 3 H+ + NADH in the cytosol. 4-amino-2-methyl-5-phosphomethylpyrimidine synthetase, encoded by 565040.3.peg.1411. MetaNetX MNXR68362.
- 5-amino-1-(5-phospho-D-ribosyl)imidazole + S-Adenosyl-L-methionine -> 4-Amino-2-methyl-5-phosphomethylpyrimidine + carbon monoxide + 5-Deoxyadenosine + Formate + 2 H+ + L-methionine in the cytosol. 4-amino-2-methyl-5-phosphomethylpyrimidine synthetase, encoded by 565040.3.1411_16_5.peg.
- 1-deoxy-D-xylulose 5-phosphate + Iminoglycine + Thiocarboxy-[ThiS protein] <-> 2-[(2R,5Z)-2-Carboxy-4-methylthiazol-5(2H)-ylidene]ethyl phosphate + 2 H2O + H+ + [ThiS protein] in the cytosol. Thiazole synthase, encoded by 565040.3.599.peg.
- ATP + L-cysteine + 1-deoxy-D-xylulose 5-phosphate + L-tyrosine -> 4-Hydroxy-benzyl alcohol + 4-Methyl-5-(2-phosphoethyl)-thiazole + L-alanine + AMP + CO2 + H2O + H+ + Diphosphate in the cytosol. thiazole phosphate synthesis, encoded by 565040.3.peg.1295 and 565040.3.peg.598 and 565040.3.peg.599 and 565040.3.peg.600. MetaNetX MNXR69971.